A KEGG organism pathway
Organism: Gaopeijia maritima (Prokaryotes > Bacteria > Gemmatimonadota > Gaopeijia)
Genes are placed on KEGG's reference pathway by orthology. The organism may not use every step.
Only part of this genome's gene assignments is listed here. (part 4 of 4)

Further reactions
- GDP <=> GTP. GTP + Pyruvate <=> GDP + Phosphoenolpyruvate (R00430, EC 2.7.1.40). Catalysed by pyruvate kinase: pyk.
- Guanine <=> GMP. GMP + Diphosphate <=> Guanine + 5-Phospho-alpha-D-ribose 1-diphosphate (R01229, EC 2.4.2.8). Catalysed by hypoxanthine phosphoribosyltransferase: hpt (V3331_08115).
- Xanthine <=> Xanthosine 5'-phosphate. Xanthosine 5'-phosphate + Diphosphate <=> Xanthine + 5-Phospho-alpha-D-ribose 1-diphosphate (R02142, EC 2.4.2.8). Catalysed by hypoxanthine phosphoribosyltransferase: hpt.
- Xanthosine 5'-phosphate <=> Xanthosine. Xanthosine 5'-phosphate + H2O <=> Xanthosine + Orthophosphate (R02719, EC 3.1.3.5). Catalysed by 5'/3'-nucleotidase: surE; 5'-nucleotidase / UDP-sugar diphosphatase: V3331_16940.
- dGTP <=> dGMP. dGTP + H2O <=> dGMP + Diphosphate (R01855, EC 3.6.1.-). Catalysed by XTP/dITP diphosphohydrolase: rdgB (V3331_05960).
- Deoxyguanosine <=> dGMP. dGMP + H2O <=> Deoxyguanosine + Orthophosphate (R01968, EC 3.1.3.5). Catalysed by 5'/3'-nucleotidase: surE; 5'-nucleotidase / UDP-sugar diphosphatase: V3331_16940.
- Tetrahydrofolate <=> 10-Formyltetrahydrofolate. L-Methionyl-tRNA + 10-Formyltetrahydrofolate <=> Tetrahydrofolate + N-Formylmethionyl-tRNA (R03940, EC 2.1.2.9). Catalysed by methionyl-tRNA formyltransferase: fmt (V3331_00750).
- ATP <=> AMP. ATP + H2O <=> AMP + Diphosphate (R00087, EC 3.6.1.9). Catalysed by nucleoside triphosphate diphosphatase: mazG.
- dATP <=> dADP. dATP + Pyruvate <=> dADP + Phosphoenolpyruvate (R01138, EC 2.7.1.40). Catalysed by pyruvate kinase: pyk.
- dAMP <=> Deoxyadenosine. dAMP + H2O <=> Deoxyadenosine + Orthophosphate (R02088, EC 3.1.3.5). Catalysed by 5'/3'-nucleotidase: surE; 5'-nucleotidase / UDP-sugar diphosphatase: V3331_16940.
- Deoxyadenosine <=> Deoxyinosine. Deoxyadenosine + H2O <=> Deoxyinosine + Ammonia (R02556, EC 3.5.4.4). Catalysed by adenosine deaminase: add.
- IMP <=> Hypoxanthine. IMP + Diphosphate <=> Hypoxanthine + 5-Phospho-alpha-D-ribose 1-diphosphate (R01132, EC 2.4.2.8). Catalysed by hypoxanthine phosphoribosyltransferase: hpt.
- Dimethylallyl diphosphate <=> tRNA containing 6-isopentenyladenosine. Dimethylallyl diphosphate + tRNA adenine <=> Diphosphate + tRNA containing 6-isopentenyladenosine (R01122, EC 2.5.1.75). Catalysed by tRNA dimethylallyltransferase: miaA (V3331_04120).
- 3-Methyl-2-oxobutanoic acid <=> [Dihydrolipoyllysine-residue (2-methylpropanoyl)transferase] S-(2-methylpropanoyl)dihydrolipoyllysine. 3-Methyl-2-oxobutanoic acid + Enzyme N6-(lipoyl)lysine <=> [Dihydrolipoyllysine-residue (2-methylpropanoyl)transferase] S-(2-methylpropanoyl)dihydrolipoyllysine + CO2 (R01701, EC 1.2.4.4). Catalysed by 2-oxoisovalerate dehydrogenase E1 component: V3331_01530, V3331_10900.
- 2-Oxobutanoate <=> 2-(alpha-Hydroxypropyl)thiamine diphosphate. 2-Oxobutanoate + Thiamin diphosphate <=> 2-(alpha-Hydroxypropyl)thiamine diphosphate + CO2 (R10996, EC 1.2.4.4). Catalysed by 2-oxoisovalerate dehydrogenase E1 component: V3331_01530, V3331_10900.
- 2-(alpha-Hydroxypropyl)thiamine diphosphate <=> Enzyme N6-(S-propyldihydrolipoyl)lysine. 2-(alpha-Hydroxypropyl)thiamine diphosphate + Enzyme N6-(lipoyl)lysine <=> Enzyme N6-(S-propyldihydrolipoyl)lysine + Thiamin diphosphate (R10997, EC 1.2.4.4). Catalysed by 2-oxoisovalerate dehydrogenase E1 component: V3331_01530, V3331_10900.
- (S)-3-Methyl-2-oxopentanoic acid <=> [Dihydrolipoyllysine-residue (2-methylpropanoyl)transferase] S-(2-methylbutanoyl)dihydrolipoyllysine. (S)-3-Methyl-2-oxopentanoic acid + Enzyme N6-(lipoyl)lysine <=> [Dihydrolipoyllysine-residue (2-methylpropanoyl)transferase] S-(2-methylbutanoyl)dihydrolipoyllysine + CO2 (R04225, EC 1.2.4.4). Catalysed by 2-oxoisovalerate dehydrogenase E1 component: V3331_01530, V3331_10900.
- D-Mannose <=> D-Mannose 6-phosphate. Protein N(pi)-phospho-L-histidine + D-Mannose <=> Protein histidine + D-Mannose 6-phosphate (R02630, EC 2.7.1.191). Catalysed by mannose PTS system EIID component: V3331_06460.
- D-Fructose <=> D-Fructose 1-phosphate. Protein N(pi)-phospho-L-histidine + D-Fructose <=> Protein histidine + D-Fructose 1-phosphate (R03232, EC 2.7.1.202). Catalysed by fructose PTS system EIIA component: V3331_06415.
- CTP <=> CMP. CTP + H2O <=> CMP + Diphosphate (R00515, EC 3.6.1.65, 3.6.1.9). Catalysed by nucleoside triphosphate diphosphatase: mazG; (d)CTP diphosphatase: V3331_10990.
- CMP <=> Cytidine. CMP + H2O <=> Cytidine + Orthophosphate (R00511, EC 3.1.3.5). Catalysed by 5'/3'-nucleotidase: surE; 5'-nucleotidase / UDP-sugar diphosphatase: V3331_16940.
- Cytidine <=> Uridine. Cytidine + H2O <=> Uridine + Ammonia (R01878, EC 3.5.4.5). Catalysed by cytidine deaminase: cdd (V3331_07825).
- CDP <=> CMP. ATP + CMP <=> ADP + CDP (R00512, EC 2.7.4.25). Catalysed by CMP/dCMP kinase: cmk (V3331_06580).
- dCTP <=> dCMP. dCTP + H2O <=> dCMP + Diphosphate (R01668, EC 3.6.1.65). Catalysed by (d)CTP diphosphatase: V3331_10990.
- dCTP <=> dUTP. dCTP + H2O <=> dUTP + Ammonia (R02325, EC 3.5.4.13). Catalysed by dCTP deaminase: dcd (V3331_06750).
- dUDP <=> dUMP. ATP + dUMP <=> ADP + dUDP (R02098, EC 2.7.4.9). Catalysed by dTMP kinase: tmk.
- L-Serine <=> 5,10-Methylenetetrahydromethanopterin. L-Serine + 5,6,7,8-Tetrahydromethanopterin <=> 5,10-Methylenetetrahydromethanopterin + Glycine + H2O (R09099, EC 2.1.2.1). Catalysed by glycine hydroxymethyltransferase: glyA.
- Chitobiose <=> N-Acetyl-D-glucosamine. Chitobiose + H2O <=> 2 N-Acetyl-D-glucosamine (R00022, EC 3.2.1.52). Catalysed by beta-N-acetylhexosaminidase: V3331_00860, V3331_11675.
- Uroporphyrinogen I <=> Coproporphyrinogen I. Uroporphyrinogen I <=> Coproporphyrinogen I + 4 CO2 (R04972, EC 4.1.1.37). Catalysed by uroporphyrinogen decarboxylase: hemE.
- Heme <=> Heme O. Heme + H2O + trans,trans-Farnesyl diphosphate <=> Heme O + Diphosphate (R07411, EC 2.5.1.141). Catalysed by heme o synthase: cyoE (V3331_16505).
- Hydroxyproline <=> L-1-Pyrroline-3-hydroxy-5-carboxylate. Hydroxyproline + NAD+ <=> L-1-Pyrroline-3-hydroxy-5-carboxylate + NADH + H+ (R03291, EC 1.5.1.2). Catalysed by pyrroline-5-carboxylate reductase: proC.
- Hydroxyproline <=> L-1-Pyrroline-3-hydroxy-5-carboxylate. Hydroxyproline + NADP+ <=> L-1-Pyrroline-3-hydroxy-5-carboxylate + NADPH + H+ (R03293, EC 1.5.1.2). Catalysed by pyrroline-5-carboxylate reductase: proC.
- alpha-D-Ribose 1-phosphate <=> D-Ribose 5-phosphate (R01057, EC 5.4.2.2). Catalysed by phosphoglucomutase: pgm.
- UMP <=> UTP. UTP + H2O <=> UMP + Diphosphate (R00662, EC 3.6.1.9). Catalysed by nucleoside triphosphate diphosphatase: mazG.
- UMP <=> Uridine. UMP + H2O <=> Uridine + Orthophosphate (R00963, EC 3.1.3.5). Catalysed by 5'/3'-nucleotidase: surE; 5'-nucleotidase / UDP-sugar diphosphatase: V3331_16940.
- UMP <=> Uracil. UMP + Diphosphate <=> Uracil + 5-Phospho-alpha-D-ribose 1-diphosphate (R00966, EC 2.4.2.9). Catalysed by uracil phosphoribosyltransferase: upp (V3331_03855); pyrimidine operon attenuation protein / uracil phosphoribosyltransferase: pyrR (V3331_03795).
- Thiamin diphosphate <=> Thiamin monophosphate. Thiamin diphosphate + H2O <=> Thiamin monophosphate + Orthophosphate (R00615, EC 3.6.1.-). Catalysed by ribosome biogenesis GTPase / thiamine phosphate phosphatase: rsgA.
- Inositol 1-phosphate <=> myo-Inositol. Inositol 1-phosphate + H2O <=> myo-Inositol + Orthophosphate (R01185, EC 3.1.3.25). Catalysed by myo-inositol-1(or 4)-monophosphatase: V3331_00340.
- Menaquinone <=> Menaquinol. Menaquinone + H+ + NADH <=> Menaquinol + NAD+ (R02964, EC 1.6.5.2). Catalysed by NAD(P)H dehydrogenase (quinone): wrbA (V3331_05200).
- UDP-N-acetylmuramoyl-L-alanyl-gamma-D-glutamyl-meso-2,6-diaminopimelate <=> UDP-N-acetylmuramoyl-L-alanyl-D-glutamyl-6-carboxy-L-lysyl-D-alanyl-D-alanine. ATP + UDP-N-acetylmuramoyl-L-alanyl-gamma-D-glutamyl-meso-2,6-diaminopimelate + D-Alanyl-D-alanine <=> ADP + Orthophosphate + UDP-N-acetylmuramoyl-L-alanyl-D-glutamyl-6-carboxy-L-lysyl-D-alanyl-D-alanine (R04617, EC 6.3.2.10). Catalysed by UDP-N-acetylmuramoyl-tripeptide--D-alanyl-D-alanine ligase: murF (V3331_07910).
- UDP-N-acetylmuramoyl-L-alanyl-D-glutamyl-6-carboxy-L-lysyl-D-alanyl-D-alanine <=> Undecaprenyl-diphospho-N-acetylmuramoyl-L-alanyl-D-glutamyl-meso-2,6-diaminopimeloyl-D-alanyl-D-alanine. UDP-N-acetylmuramoyl-L-alanyl-D-glutamyl-6-carboxy-L-lysyl-D-alanyl-D-alanine + di-trans,poly-cis-Undecaprenyl phosphate <=> UMP + Undecaprenyl-diphospho-N-acetylmuramoyl-L-alanyl-D-glutamyl-meso-2,6-diaminopimeloyl-D-alanyl-D-alanine (R05630, EC 2.7.8.13). Catalysed by phospho-N-acetylmuramoyl-pentapeptide-transferase: mraY (V3331_07905).
- UDP-glucose <=> D-Glucose 1-phosphate. UDP-glucose + H2O <=> UMP + D-Glucose 1-phosphate (R00287, EC 3.6.1.9). Catalysed by nucleoside triphosphate diphosphatase: mazG.
- alpha,alpha'-Trehalose 6-phosphate <=> alpha,alpha-Trehalose. alpha,alpha'-Trehalose 6-phosphate + H2O <=> alpha,alpha-Trehalose + Orthophosphate (R02778, EC 3.1.3.12). Catalysed by trehalose 6-phosphate phosphatase: otsB (V3331_03820).
- D-Glucuronolactone <=> D-Glucarate. D-Glucuronolactone + NAD+ + 2 H2O <=> D-Glucarate + NADH + H+ (R02957, EC 1.2.1.3). Catalysed by aldehyde dehydrogenase (NAD+): V3331_06005.
- O-Succinyl-L-homoserine <=> 2-Oxobutanoate. O-Succinyl-L-homoserine + H2O <=> 2-Oxobutanoate + Succinate + Ammonia (R00999, EC 2.5.1.48). Catalysed by cystathionine gamma-synthase: metB.
- O-Succinyl-L-homoserine <=> L-Homocysteine. O-Succinyl-L-homoserine + Hydrogen sulfide <=> L-Homocysteine + Succinate (R01288, EC 2.5.1.48). Catalysed by cystathionine gamma-synthase: metB.
- Indole-3-acetaldehyde <=> Indole-3-acetate. Indole-3-acetaldehyde + NAD+ + H2O <=> Indole-3-acetate + NADH + H+ (R02678, EC 1.2.1.3). Catalysed by aldehyde dehydrogenase (NAD+): V3331_06005.
- 3-Hydroxyanthranilate <=> Cinnavalininate. 2 3-Hydroxyanthranilate + 4 Oxygen <=> Cinnavalininate + 2 Superoxide + 2 Hydrogen peroxide + 2 H+ (R02670, EC 1.11.1.21, 1.11.1.6). Catalysed by catalase: V3331_14715; catalase-peroxidase: katG.
- Nicotinate D-ribonucleotide <=> Deamino-NAD+. Deamino-NAD+ + H2O <=> AMP + Nicotinate D-ribonucleotide (R03004, EC 3.6.1.22, 3.6.1.9). Catalysed by NAD+ diphosphatase: nudC (V3331_16195); nucleoside triphosphate diphosphatase: mazG.
- Nicotinate D-ribonucleotide <=> Nicotinate D-ribonucleoside. Nicotinate D-ribonucleotide + H2O <=> Nicotinate D-ribonucleoside + Orthophosphate (R03346, EC 3.1.3.5). Catalysed by 5'/3'-nucleotidase: surE; 5'-nucleotidase / UDP-sugar diphosphatase: V3331_16940.
- dGDP <=> dGTP. dGTP + Pyruvate <=> dGDP + Phosphoenolpyruvate (R01858, EC 2.7.1.40). Catalysed by pyruvate kinase: pyk.
- dGDP <=> dGMP. ATP + dGMP <=> ADP + dGDP (R02090, EC 2.7.4.8). Catalysed by guanylate kinase: gmk.
- dCDP <=> dCMP. ATP + dCMP <=> ADP + dCDP (R01665, EC 2.7.4.25). Catalysed by CMP/dCMP kinase: cmk.
- Links Enzyme N6-(lipoyl)lysine + 4-Methyl-2-oxopentanoate and [Dihydrolipoyllysine-residue (2-methylpropanoyl)transferase] S-(3-methylbutanoyl)dihydrolipoyllysine. 4-Methyl-2-oxopentanoate + Enzyme N6-(lipoyl)lysine <=> [Dihydrolipoyllysine-residue (2-methylpropanoyl)transferase] S-(3-methylbutanoyl)dihydrolipoyllysine + CO2 (R01702, EC 1.2.4.4). Catalysed by 2-oxoisovalerate dehydrogenase E1 component: V3331_01530, V3331_10900.
- L-Alanine <=> Pyruvate. L-Alanine + NAD+ + H2O <=> Pyruvate + Ammonia + NADH + H+ (R00396, EC 1.4.1.1). Catalysed by alanine dehydrogenase: ald (V3331_03370).
- L-Alanine <=> D-Alanine (R00401, EC 5.1.1.1). Catalysed by alanine racemase: alr (V3331_07830).
- L-Citrulline <=> L-Arginine. L-Arginine + H2O <=> L-Citrulline + Ammonia (R00552, EC 3.5.3.6). Catalysed by arginine deiminase: arcA (V3331_04760).
- Indole <=> L-Tryptophan. L-Serine + Indole <=> L-Tryptophan + H2O (R00674, EC 4.2.1.20). Catalysed by tryptophan synthase alpha chain: trpA.
- Pyridoxal phosphate <=> Pyridoxamine phosphate. Pyridoxamine phosphate + H2O + Oxygen <=> Pyridoxal phosphate + Ammonia + Hydrogen peroxide (R00277, EC 1.4.3.5). Catalysed by pyridoxamine 5'-phosphate oxidase: pdxH.
- dTTP <=> dTMP. dTTP + H2O <=> dTMP + Diphosphate (R11323, EC 3.6.1.9). Catalysed by nucleoside triphosphate diphosphatase: mazG.
- Thymidine <=> dTMP. dTMP + H2O <=> Thymidine + Orthophosphate (R01569, EC 3.1.3.5). Catalysed by 5'/3'-nucleotidase: surE; 5'-nucleotidase / UDP-sugar diphosphatase: V3331_16940.
- 3-Oxopimeloyl-CoA <=> Glutaryl-CoA. 3-Oxopimeloyl-CoA + CoA <=> Glutaryl-CoA + Acetyl-CoA (R05586, EC 2.3.1.16). Catalysed by acetyl-CoA acyltransferase: fadI.
- O-Acetyl-L-serine <=> S-Sulfo-L-cysteine. O-Acetyl-L-serine + Thiosulfate <=> S-Sulfo-L-cysteine + Acetate (R03132, EC 2.5.1.144). Catalysed by S-sulfo-L-cysteine synthase (O-acetyl-L-serine-dependent): cysM (V3331_15070).
- Propanoate <=> Propanoyl-CoA. ATP + Propanoate + CoA <=> AMP + Diphosphate + Propanoyl-CoA (R00925, EC 6.2.1.1). Catalysed by acetyl-CoA synthetase: acs.
- D-Tagatose 6-phosphate <=> D-Tagatose 1,6-bisphosphate. D-Tagatose 6-phosphate + ATP <=> D-Tagatose 1,6-bisphosphate + ADP (R03236, EC 2.7.1.11). Catalysed by ATP-dependent phosphofructokinase / diphosphate-dependent phosphofructokinase: V3331_12350.
- myo-Inositol 4-phosphate <=> myo-Inositol. myo-Inositol 4-phosphate + H2O <=> myo-Inositol + Orthophosphate (R01186, EC 3.1.3.25). Catalysed by myo-inositol-1(or 4)-monophosphatase: V3331_00340.
- 4-Aminobutyraldehyde <=> 4-Aminobutanoate. 4-Aminobutyraldehyde + NADP+ + H2O <=> 4-Aminobutanoate + NADPH + H+ (R01986, EC 1.2.1.3). Catalysed by aldehyde dehydrogenase (NAD+): V3331_06005.
- 4-Aminobutyraldehyde <=> 4-Aminobutanoate. 4-Aminobutyraldehyde + NAD+ + H2O <=> 4-Aminobutanoate + NADH + H+ (R02549, EC 1.2.1.3). Catalysed by aldehyde dehydrogenase (NAD+): V3331_06005.
- L-Glutamate 5-semialdehyde <=> L-Glutamate. L-Glutamate 5-semialdehyde + NAD+ + H2O <=> L-Glutamate + NADH + H+ (R00245, EC 1.2.1.88). Catalysed by 1-pyrroline-5-carboxylate dehydrogenase: pruA.
- 3'-Phosphoadenylyl sulfate <=> Adenylyl sulfate. 3'-Phosphoadenylyl sulfate + H2O <=> Adenylyl sulfate + Orthophosphate (R00508, EC 3.1.3.7). Catalysed by 3'(2'), 5'-bisphosphate nucleotidase: cysQ (V3331_15625).
- sn-Glycerol 3-phosphate <=> Glycerone phosphate. sn-Glycerol 3-phosphate + NAD+ <=> Glycerone phosphate + NADH + H+ (R00842, EC 1.1.1.94). Catalysed by glycerol-3-phosphate dehydrogenase (NAD(P)+): V3331_05675.
- sn-Glycerol 3-phosphate <=> Glycerone phosphate. sn-Glycerol 3-phosphate + NADP+ <=> Glycerone phosphate + NADPH + H+ (R00844, EC 1.1.1.94). Catalysed by glycerol-3-phosphate dehydrogenase (NAD(P)+): V3331_05675.
- sn-Glycerol 3-phosphate <=> Glycerol. ATP + Glycerol <=> ADP + sn-Glycerol 3-phosphate (R00847, EC 2.7.1.30). Catalysed by glycerol kinase: glpK (V3331_02770).
- sn-Glycerol 3-phosphate <=> 1-Acyl-sn-glycerol 3-phosphate. Acyl phosphate + sn-Glycerol 3-phosphate <=> 1-Acyl-sn-glycerol 3-phosphate + Orthophosphate (R12241, EC 2.3.1.275). Catalysed by acyl phosphate:glycerol-3-phosphate acyltransferase: plsY (V3331_05680).
- D-Glucose 6-phosphate <=> D-Fructose 6-phosphate (R00771, EC 5.3.1.9). Catalysed by glucose-6-phosphate isomerase: V3331_01805.
- L-Asparagine <=> L-Aspartate. ATP + L-Aspartate + L-Glutamine + H2O <=> AMP + Diphosphate + L-Asparagine + L-Glutamate (R00578, EC 6.3.5.4). Catalysed by asparagine synthase (glutamine-hydrolysing): asnB (V3331_07735), asnB (V3331_15475).
- ITP <=> IMP. ITP + H2O <=> IMP + Diphosphate (R00720, EC 3.6.1.66). Catalysed by XTP/dITP diphosphohydrolase: rdgB; nucleoside triphosphate diphosphatase: mazG.
- ITP <=> IDP. ATP + IDP <=> ADP + ITP (R00722, EC 2.7.4.6). Catalysed by nucleoside-diphosphate kinase: ndk.
- Deoxycytidine <=> dCMP. dCMP + H2O <=> Deoxycytidine + Orthophosphate (R01664, EC 3.1.3.5). Catalysed by 5'/3'-nucleotidase: surE; 5'-nucleotidase / UDP-sugar diphosphatase: V3331_16940.
- Pyridoxal <=> Pyridoxamine. Pyridoxamine + H2O + Oxygen <=> Pyridoxal + Ammonia + Hydrogen peroxide (R01710, EC 1.4.3.5). Catalysed by pyridoxamine 5'-phosphate oxidase: pdxH.
- Pyridoxal <=> Pyridoxine. Pyridoxine + Oxygen <=> Pyridoxal + Hydrogen peroxide (R01711, EC 1.4.3.5). Catalysed by pyridoxamine 5'-phosphate oxidase: pdxH.
- O-Acetyl-L-homoserine <=> L-Homoserine. Acetyl-CoA + L-Homoserine <=> CoA + O-Acetyl-L-homoserine (R01776, EC 2.3.1.31). Catalysed by homoserine O-acetyltransferase/O-succinyltransferase: V3331_15255.
- O-Acetyl-L-homoserine <=> L-Homocysteine. O-Acetyl-L-homoserine + Thiosulfate + Thioredoxin + H+ <=> L-Homocysteine + Sulfite + Thioredoxin disulfide + Acetate (R02026). Catalysed by cystathionine gamma-synthase: metB.
- Imidazole-4-acetaldehyde <=> Imidazole-4-acetate. Imidazole-4-acetaldehyde + NAD+ + H2O <=> Imidazole-4-acetate + NADH + H+ (R04065, EC 1.2.1.3). Catalysed by aldehyde dehydrogenase (NAD+): V3331_06005.
- Nicotinamide-beta-riboside <=> Nicotinamide D-ribonucleotide. Nicotinamide D-ribonucleotide + H2O <=> Nicotinamide-beta-riboside + Orthophosphate (R02323, EC 3.1.3.5). Catalysed by 5'/3'-nucleotidase: surE; 5'-nucleotidase / UDP-sugar diphosphatase: V3331_16940.
- Nicotinamide D-ribonucleotide <=> NAD+. NAD+ + H2O <=> AMP + Nicotinamide D-ribonucleotide (R00103, EC 3.6.1.22, 3.6.1.9). Catalysed by NAD+ diphosphatase: nudC; nucleoside triphosphate diphosphatase: mazG.
- Nicotinamide D-ribonucleotide <=> NAD+. ATP + Nicotinamide D-ribonucleotide <=> Diphosphate + NAD+ (R00137, EC 2.7.7.18). Catalysed by nicotinate-nucleotide adenylyltransferase: nadD.
- Deoxycytidine <=> Deoxyuridine. Deoxycytidine + H2O <=> Deoxyuridine + Ammonia (R02485, EC 3.5.4.5). Catalysed by cytidine deaminase: cdd.
- Deoxyuridine <=> dUMP. dUMP + H2O <=> Deoxyuridine + Orthophosphate (R02102, EC 3.1.3.5). Catalysed by 5'/3'-nucleotidase: surE; 5'-nucleotidase / UDP-sugar diphosphatase: V3331_16940.
- beta-D-Fructose 6-phosphate <=> alpha-D-Glucose 6-phosphate. alpha-D-Glucose 6-phosphate <=> beta-D-Fructose 6-phosphate (R02740, EC 5.3.1.9). Catalysed by glucose-6-phosphate isomerase: V3331_01805.
- 2-Deoxy-D-ribose 5-phosphate <=> D-Glyceraldehyde 3-phosphate. 2-Deoxy-D-ribose 5-phosphate <=> D-Glyceraldehyde 3-phosphate + Acetaldehyde (R01066, EC 4.1.2.4). Catalysed by deoxyribose-phosphate aldolase: deoC (V3331_06000).
- 3-Oxoacyl-[acyl-carrier protein] <=> (3R)-3-Hydroxyacyl-[acyl-carrier protein]. (3R)-3-Hydroxyacyl-[acyl-carrier protein] + NADP+ <=> 3-Oxoacyl-[acyl-carrier protein] + NADPH + H+ (R02767, EC 1.1.1.100). Catalysed by 3-oxoacyl-[acyl-carrier protein] reductase: V3331_02850.
- UDP-N-acetylmuramoyl-L-alanine <=> UDP-N-acetylmuramoyl-L-alanyl-D-glutamate. ATP + UDP-N-acetylmuramoyl-L-alanine + D-Glutamate <=> ADP + Orthophosphate + UDP-N-acetylmuramoyl-L-alanyl-D-glutamate (R02783, EC 6.3.2.9). Catalysed by UDP-N-acetylmuramoylalanine--D-glutamate ligase: murD (V3331_07900).
- UDP-N-acetylmuramoyl-L-alanyl-gamma-D-glutamyl-L-lysine <=> UDPMurNAc(oyl-L-Ala-D-gamma-Glu-L-Lys-D-Ala-D-Ala). ATP + UDP-N-acetylmuramoyl-L-alanyl-gamma-D-glutamyl-L-lysine + D-Alanyl-D-alanine <=> ADP + Orthophosphate + UDPMurNAc(oyl-L-Ala-D-gamma-Glu-L-Lys-D-Ala-D-Ala) (R04573, EC 6.3.2.10). Catalysed by UDP-N-acetylmuramoyl-tripeptide--D-alanyl-D-alanine ligase: murF.
- UDPMurNAc(oyl-L-Ala-D-gamma-Glu-L-Lys-D-Ala-D-Ala) <=> MurAc(oyl-L-Ala-D-gamma-Glu-L-Lys-D-Ala-D-Ala)-diphospho-undecaprenol. UDPMurNAc(oyl-L-Ala-D-gamma-Glu-L-Lys-D-Ala-D-Ala) + di-trans,poly-cis-Undecaprenyl phosphate <=> UMP + MurAc(oyl-L-Ala-D-gamma-Glu-L-Lys-D-Ala-D-Ala)-diphospho-undecaprenol (R05629, EC 2.7.8.13). Catalysed by phospho-N-acetylmuramoyl-pentapeptide-transferase: mraY.
- XTP <=> Xanthosine 5'-phosphate. XTP + H2O <=> Xanthosine 5'-phosphate + Diphosphate (R02720, EC 3.6.1.66). Catalysed by XTP/dITP diphosphohydrolase: rdgB.
- UDP-N-acetylmuramoyl-L-alanine <=> UDP-N-acetylmuramate. ATP + UDP-N-acetylmuramate + L-Alanine <=> ADP + Orthophosphate + UDP-N-acetylmuramoyl-L-alanine (R03193, EC 6.3.2.8). Catalysed by UDP-N-acetylmuramate--alanine ligase: murC (V3331_07885).
- O-Acetyl-L-homoserine <=> L-Cystathionine. O-Acetyl-L-homoserine + L-Cysteine <=> L-Cystathionine + Acetate (R03217, EC 2.5.1.48). Catalysed by cystathionine gamma-synthase: metB.
- 4-Trimethylammoniobutanal <=> 4-Trimethylammoniobutanoate. 4-Trimethylammoniobutanal + NAD+ + H2O <=> 4-Trimethylammoniobutanoate + NADH + H+ (R03283, EC 1.2.1.3). Catalysed by aldehyde dehydrogenase (NAD+): V3331_06005.
- 3'-AMP <=> Adenosine. 3'-AMP + H2O <=> Adenosine + Orthophosphate (R01562, EC 3.1.3.6). Catalysed by 5'/3'-nucleotidase: surE.
- 3'-UMP <=> Uridine. 3'-UMP + H2O <=> Uridine + Orthophosphate (R01877, EC 3.1.3.6). Catalysed by 5'/3'-nucleotidase: surE.
- Carbamate <=> Carbamoyl phosphate. ATP + Carbamate <=> ADP + Carbamoyl phosphate (R01395, EC 6.3.5.5). Catalysed by carbamoyl-phosphate synthase large subunit: carB; carbamoyl-phosphate synthase small subunit: carA.
- Hydrogen selenide <=> Selenophosphoric acid. ATP + Hydrogen selenide + H2O <=> AMP + Selenophosphoric acid + Orthophosphate (R03595, EC 2.7.9.3). Catalysed by selenide, water dikinase: selD (V3331_13175).
- Selenophosphoric acid <=> L-Selenocysteinyl-tRNA(Sec). L-Seryl-tRNA(Sec) + Selenophosphoric acid <=> L-Selenocysteinyl-tRNA(Sec) + Orthophosphate (R08219, EC 2.9.1.1). Catalysed by L-seryl-tRNA(Ser) seleniumtransferase: selA (V3331_03595).
- Glutaminyl-tRNA <=> L-Glutamine. ATP + L-Glutamine + tRNA(Gln) <=> AMP + Diphosphate + Glutaminyl-tRNA (R03652, EC 6.1.1.18). Catalysed by glutaminyl-tRNA synthetase: V3331_03755.
- Phylloquinone <=> Phylloquinol. Phylloquinone + NADH + H+ <=> Phylloquinol + NAD+ (R03816, EC 1.6.5.2). Catalysed by NAD(P)H dehydrogenase (quinone): wrbA.
- Glutaminyl-tRNA <=> L-Glutamyl-tRNA(Gln). Glutaminyl-tRNA + L-Glutamate + Orthophosphate + ADP <=> L-Glutamyl-tRNA(Gln) + L-Glutamine + ATP + H2O (R03905, EC 6.3.5.7). Catalysed by aspartyl-tRNA(Asn)/glutamyl-tRNA(Gln) amidotransferase subunit A: V3331_15505.
- 3'-CMP <=> Cytidine. 3'-CMP + H2O <=> Cytidine + Orthophosphate (R02370, EC 3.1.3.6). Catalysed by 5'/3'-nucleotidase: surE.
- 5-Hydroxyindoleacetaldehyde <=> 5-Hydroxyindoleacetate. 5-Hydroxyindoleacetaldehyde + NAD+ + H2O <=> 5-Hydroxyindoleacetate + H+ + NADH (R04903, EC 1.2.1.3). Catalysed by aldehyde dehydrogenase (NAD+): V3331_06005.
- 5-Hydroxykynurenamine <=> 5-Hydroxykynurenine. 5-Hydroxykynurenamine + CO2 <=> 5-Hydroxykynurenine (R04909, EC 4.1.1.28). Catalysed by aromatic-L-amino-acid/L-tryptophan decarboxylase: V3331_03100.
- L-Selenocysteine <=> L-Selenocystathionine. O-Phosphorylhomoserine + L-Selenocysteine <=> L-Selenocystathionine + Orthophosphate (R04944, EC 2.5.1.48). Catalysed by cystathionine gamma-synthase: metB.
- Selenohomocysteine <=> L-Selenomethionine. Selenohomocysteine + 5-Methyltetrahydropteroyltri-L-glutamate <=> L-Selenomethionine + Tetrahydropteroyltri-L-glutamate (R09365, EC 2.1.1.13). Catalysed by 5-methyltetrahydrofolate--homocysteine methyltransferase: metH.
- L-Selenomethionine <=> Selenomethionyl-tRNA(Met). ATP + L-Selenomethionine + tRNA(Met) <=> AMP + Diphosphate + Selenomethionyl-tRNA(Met) (R04773, EC 6.1.1.10). Catalysed by methionyl-tRNA synthetase: metG (V3331_11875).
- L-Selenocysteine <=> L-Selenocystathionine. O-Succinyl-L-homoserine + L-Selenocysteine <=> L-Selenocystathionine + Succinate (R04946, EC 2.5.1.48). Catalysed by cystathionine gamma-synthase: metB.
- Guanosine 3'-phosphate <=> Guanosine. Guanosine 3'-phosphate + H2O <=> Guanosine + Orthophosphate (R02148, EC 3.1.3.6). Catalysed by 5'/3'-nucleotidase: surE.
- trans-3-Chloroacrylic acid <=> trans-3-Chloroallyl aldehyde. trans-3-Chloroallyl aldehyde + H2O <=> trans-3-Chloroacrylic acid + 2 H+ (R05237, EC 1.2.1.3). Catalysed by aldehyde dehydrogenase (NAD+): V3331_06005.
- cis-3-Chloroacrylic acid <=> cis-3-Chloroallyl aldehyde. cis-3-Chloroallyl aldehyde + H2O <=> cis-3-Chloroacrylic acid + 2 H+ (R05238, EC 1.2.1.3). Catalysed by aldehyde dehydrogenase (NAD+): V3331_06005.
- Chloroacetic acid <=> Chloroacetaldehyde. Chloroacetaldehyde + NAD+ + H2O <=> Chloroacetic acid + NADH + H+ (R05286, EC 1.2.1.3). Catalysed by aldehyde dehydrogenase (NAD+): V3331_06005.
- L-Allothreonine <=> Glycine. L-Allothreonine <=> Glycine + Acetaldehyde (R06171, EC 4.1.2.48). Catalysed by threonine aldolase: V3331_02810.
- (S)-2-Aminobutanoate <=> 2-Oxobutanoate. (S)-2-Aminobutanoate + 2-Oxoglutarate <=> 2-Oxobutanoate + L-Glutamate (R10991, EC 2.6.1.42). Catalysed by branched-chain amino acid aminotransferase: V3331_17905.
- Acyl-[acyl-carrier protein] <=> Acyl phosphate. Acyl-[acyl-carrier protein] + Orthophosphate <=> Acyl phosphate + Acyl-carrier protein (R12240, EC 2.3.1.274). Catalysed by phosphate acyltransferase: plsX (V3331_06695).
- Acyl-[acyl-carrier protein] + Malonyl-[acyl-carrier protein] <=> 3-Oxoacyl-[acyl-carrier protein] + CO2 + Acyl-carrier protein (R02768, EC 2.3.1.179). Catalysed by 3-oxoacyl-[acyl-carrier-protein] synthase II: fabF.

Other genes on the map
- ccoO (V3331_10200): cytochrome c oxidase cbb3-type subunit II [K00405]
- V3331_10195: cbb3-type cytochrome c oxidase subunit 3 [K00407]
- atpB (V3331_08615): F-type H+-transporting ATPase subunit a [K02108]
- atpF (V3331_08605): F-type H+-transporting ATPase subunit b [K02109]
- V3331_08610: ATP synthase F0 subunit C [K02110]
- atpA (V3331_08595): F-type H+/Na+-transporting ATPase subunit alpha [K02111; EC 7.1.2.2, 7.2.2.1]
- atpD (V3331_08585): F-type H+/Na+-transporting ATPase subunit beta [K02112; EC 7.1.2.2, 7.2.2.1]
- atpH (V3331_08600): F-type H+-transporting ATPase subunit delta [K02113]
- atpC (V3331_08580): F-type H+-transporting ATPase subunit epsilon [K02114]
- atpG (V3331_08590): F-type H+-transporting ATPase subunit gamma [K02115]
- ctaD (V3331_13520): cytochrome c oxidase subunit I [K02274; EC 7.1.1.9]
- coxB (V3331_13525): cytochrome c oxidase subunit II [K02275; EC 7.1.1.9]
- V3331_13515: cytochrome c oxidase subunit 3 [K02276; EC 7.1.1.9]
- waaF (V3331_02505): lipopolysaccharide heptosyltransferase II [K02843; EC 2.4.99.24]
- V3331_11825: biosynthetic peptidoglycan transglycosylase [K03814; EC 2.4.99.28]
- mrdA (V3331_03395): penicillin-binding protein 2 [K05515; EC 3.4.16.4]

This pathway is Metabolic pathways - Gaopeijia maritima.
KEGG pathway gmt01100

Modules complete in this genome
- Lysine biosynthesis, DAP aminotransferase pathway, aspartate => lysine (M00527)
- Shikimate pathway, phosphoenolpyruvate + erythrose-4P => chorismate (M00022)
- Tryptophan biosynthesis, chorismate => tryptophan (M00023)
- Histidine biosynthesis, PRPP => histidine (M00026)
- Ornithine biosynthesis, glutamate => ornithine (M00028)
- De novo purine biosynthesis, PRPP + glutamine => IMP (M00048)
- Adenine ribonucleotide biosynthesis, IMP => ADP,ATP (M00049)
- Guanine ribonucleotide biosynthesis, IMP => GDP,GTP (M00050)
- beta-Oxidation, acyl-CoA synthesis (M00086)
- CMP-KDO biosynthesis, ribulose-5P => CMP-KDO (M00063)
- ADP-LDmanHep biosynthesis, sedoheptulose-7P => ADP-LDmanHep (M00064)
- Histidine degradation, histidine => N-formiminoglutamate => glutamate (M00045)
- Citrate cycle, first carbon oxidation, oxaloacetate => 2-oxoglutarate (M00010)
- Glycolysis, core module involving three-carbon compounds (M00002)
- Gluconeogenesis, oxaloacetate => fructose-6P (M00003)
- Glycolysis (Embden-Meyerhof pathway), glucose => pyruvate (M00001)
- Pentose phosphate pathway, non-oxidative phase, fructose-6P => ribose-5P (M00007)
- Proline biosynthesis, glutamate => proline (M00015)
- Lysine biosynthesis, succinyl-DAP pathway, aspartate => lysine (M00016)
- Cytochrome c oxidase, prokaryotes (M00155)
- Glycine cleavage system (M00621)
- F-type ATPase, prokaryotes and chloroplasts (M00157)
- Phosphate acetyltransferase-acetate kinase pathway, acetyl-CoA => acetate (M00579)
- Leucine biosynthesis, 2-oxoisovalerate => 2-oxoisocaproate (M00432)
- Fatty acid biosynthesis, elongation (M00083)
- beta-Oxidation (M00087)
- Phosphatidylethanolamine (PE) biosynthesis, PA => PS => PE (M00093)
- Glycogen degradation, glycogen => glucose-6P (M00855)
- Lipoic acid biosynthesis, plants and bacteria, octanoyl-ACP => dihydrolipoyl-E2/H (M00881)
- Pyrimidine deoxyribonucleotide biosynthesis, UDP => dTTP (M00938)
- Proline metabolism (M00972)
- GDP-Man biosynthesis, Fru-6P => GDP-Man (M01000)
